Organism: Mus musculus
Category: Metabolic

Summary:
A triglyceride (TG, triacylglycerol, TAG, or triacylglyceride) is an ester derived from glycerol and three fatty acids. Triglycerides are the main constituents of body fat in humans and other animals, as well as vegetable fat. They are also present in the blood to enable the bidirectional transference of adipose fat and blood glucose from the liver, and are a major component of human skin oils (Wikipedia). De novo biosynthesis of triglycerides is also known as the phosphatidic acid pathway, and it is mainly associated with the liver and adipose tissue. All membrane-localized enzymes are coloured dark green in the image. First, dihydroxyacetone phosphate (or glycerone phosphate) from glycolysis is used by the cytosolic enzyme glycerol-3-phosphate dehydrogenase [NAD(+)] to synthesize sn-glycerol 3-phosphate. Second, the mitochondrial outer membrane enzyme glycerol-3-phosphate acyltransferase esterifies an acyl-group to the sn-1 position of sn-glycerol 3-phosphate to form 1-acyl-sn-glycerol 3-phosphate (lysophosphatidic acid or LPA). The next three steps are localized to the endoplasmic reticulum membrane. The enzyme 1-acyl-sn-glycerol-3-phosphate acyltransferase converts LPA into phosphatidic acid (1,2-diacyl-sn-glycerol 3-phosphate) by esterifying an acyl-group to the sn-2 position of the glycerol backbone. Next, magnesium-dependent phosphatidate phosphatase catalyzes the conversion of phosphatidic acid into diacylglycerol. Last, the enzyme diacylglycerol O-acyltransferase synthesizes triacylglycerol from diacylglycerol and a fatty acyl-CoA.

Reactions and transport:
1. NADH + Dihydroxyacetone phosphate + Hydrogen Ion => NAD + Glycerol 3-phosphate; enzyme: Glycerol-3-phosphate dehydrogenase [NAD(+)], cytoplasmic (Gpd1)
2. Decanoyl-CoA + Glycerol 3-phosphate => Coenzyme A + LPA(10:0/0:0); enzyme: Glycerol-3-phosphate acyltransferase 1, mitochondrial (Gpam)
3. Transport: LPA(10:0/0:0) [Mitochondrial Outer Membrane] => LPA(10:0/0:0) [Endoplasmic Reticulum Membrane]
4. LPA(10:0/0:0) + Isotridecanoyl-CoA => Coenzyme A + PA(10:0/i-13:0); enzyme: 1-acyl-sn-glycerol-3-phosphate acyltransferase beta (Agpat2)
5. Water + PA(10:0/i-13:0) => DG(10:0/i-13:0/0:0) + Phosphate; enzyme: Phosphatidate phosphatase LPIN1 (Lpin1)
6. DG(10:0/i-13:0/0:0) + Isononadecanoyl-CoA => Coenzyme A + TG(10:0/i-13:0/i-19:0); enzyme: Diacylglycerol O-acyltransferase 1 (Dgat1)

Linked pathways:
Glycolysis via Dihydroxyacetone phosphate

Proteins:
Diacylglycerol O-acyltransferase 1 (Dgat1, Q9Z2A7); Glycerol-3-phosphate acyltransferase 1, mitochondrial (Gpam, Q61586); Phosphatidate phosphatase LPIN1 (Lpin1, Q91ZP3); 1-acyl-sn-glycerol-3-phosphate acyltransferase beta (Agpat2, Q8K3K7); Glycerol-3-phosphate dehydrogenase [NAD(+)], cytoplasmic (Gpd1, P13707)

Metabolites:
Coenzyme A; DG(10:0/i-13:0/0:0); Decanoyl-CoA; Dihydroxyacetone phosphate; Glycerol 3-phosphate; Hydrogen Ion; Isononadecanoyl-CoA; Isotridecanoyl-CoA; LPA(10:0/0:0); NAD; NADH; PA(10:0/i-13:0); Phosphate; TG(10:0/i-13:0/i-19:0); Water

Pathway: De Novo Triacylglycerol Biosynthesis TG(10:0/i-13:0/i-19:0) (SMP0101550, PW102590)